Nucleotide metabolism - Pseudoduganella umbonata
KEGG pathway mum01232
Organism: Pseudoduganella umbonata (Prokaryotes > Bacteria > Betaproteobacteria > Pseudoduganella)
Projected from a reference pathway through KEGG orthologs, so not all of it need apply to this organism.
Class: Pathway map

## Deoxyribonucleotide biosynthesis, ADP/GDP/CDP/UDP => dATP/dGTP/dCTP/dUTP (module M00053, complete in this genome)
1. ADP => dADP. dADP + Thioredoxin disulfide + H2O <=> Thioredoxin + ADP (R02017, EC 1.17.4.1). Catalysed by ribonucleoside-diphosphate reductase alpha chain: FCL38_16440; ribonucleoside-diphosphate reductase beta chain: FCL38_16435.
2. dADP <=> dATP. ATP + dADP <=> ADP + dATP (R01137, EC 2.7.4.6). Catalysed by nucleoside-diphosphate kinase: FCL38_12590.
3. New starting compound: GDP => dGDP. dGDP + Thioredoxin disulfide + H2O <=> GDP + Thioredoxin (R02019, EC 1.17.4.1). Catalysed by ribonucleoside-diphosphate reductase alpha chain: FCL38_16440; ribonucleoside-diphosphate reductase beta chain: FCL38_16435.
4. dGDP <=> dGTP. ATP + dGDP <=> ADP + dGTP (R01857, EC 2.7.4.6). Catalysed by nucleoside-diphosphate kinase: FCL38_12590.
5. New starting compound: CDP => dCDP. dCDP + Thioredoxin disulfide + H2O <=> Thioredoxin + CDP (R02024, EC 1.17.4.1). Catalysed by ribonucleoside-diphosphate reductase alpha chain: FCL38_16440; ribonucleoside-diphosphate reductase beta chain: FCL38_16435.
6. dCDP <=> dCTP. ATP + dCDP <=> ADP + dCTP (R02326, EC 2.7.4.6). Catalysed by nucleoside-diphosphate kinase: FCL38_12590.
7. New starting compound: UDP <=> dUDP. dUDP + Thioredoxin disulfide + H2O <=> Thioredoxin + UDP (R02018, EC 1.17.4.1). Catalysed by ribonucleoside-diphosphate reductase alpha chain: FCL38_16440; ribonucleoside-diphosphate reductase beta chain: FCL38_16435.
8. dUDP <=> dUTP. ATP + dUDP <=> ADP + dUTP (R02331, EC 2.7.4.6). Catalysed by nucleoside-diphosphate kinase: FCL38_12590.

## Pyrimidine deoxyribonucleotide biosynthesis, UDP => dTTP (module M00938, complete in this genome)
1. UDP <=> dUDP. Reaction R02018 (FCL38_16440, FCL38_16435), as in step 7 of module M00053.
2. dUDP <=> dUTP. Reaction R02331 (FCL38_12590), as in step 8 of module M00053.
3. dUTP => dUMP. dUTP + H2O <=> dUMP + Diphosphate (R02100, EC 3.6.1.23). Catalysed by dUTP diphosphatase: FCL38_14430.
4. dUMP => dTMP. dUMP + 5,10-Methylenetetrahydrofolate <=> Dihydrofolate + dTMP (R02101, EC 2.1.1.45). Catalysed by thymidylate synthase: FCL38_05365.
5. dTMP => dTDP. ATP + dTMP <=> ADP + dTDP (R02094, EC 2.7.4.9). Catalysed by dTMP kinase: FCL38_04815.
6. dTDP <=> dTTP. ATP + dTDP <=> ADP + dTTP (R02093, EC 2.7.4.6). Catalysed by nucleoside-diphosphate kinase: FCL38_12590.

## Guanine ribonucleotide biosynthesis, IMP => GDP,GTP (module M00050, complete in this genome)
1. IMP => Xanthosine 5'-phosphate. IMP + NAD+ + H2O <=> Xanthosine 5'-phosphate + NADH + H+ (R01130, EC 1.1.1.205). Catalysed by IMP dehydrogenase: guaB (FCL38_08590).
2. Xanthosine 5'-phosphate => GMP. ATP + Xanthosine 5'-phosphate + Ammonia <=> AMP + Diphosphate + GMP (R01230, EC 6.3.5.2). Catalysed by GMP synthase (glutamine-hydrolysing): FCL38_01465, guaA (FCL38_08585). Alternatively: ATP + Xanthosine 5'-phosphate + L-Glutamine + H2O <=> AMP + Diphosphate + GMP + L-Glutamate (R01231, EC 6.3.5.2). Catalysed by GMP synthase (glutamine-hydrolysing): FCL38_01465, guaA.
3. GMP <=> GDP. ATP + GMP <=> ADP + GDP (R00332, EC 2.7.4.8). Catalysed by guanylate kinase: FCL38_13960.
4. GDP <=> GTP. ATP + GDP <=> ADP + GTP (R00330, EC 2.7.4.6). Catalysed by nucleoside-diphosphate kinase: FCL38_12590.

## Pyrimidine ribonucleotide biosynthesis, UMP => UDP/UTP,CDP/CTP (module M00052, complete in this genome)
1. UMP <=> UDP. ATP + UMP <=> ADP + UDP (R00158, EC 2.7.4.22). Catalysed by uridylate kinase: FCL38_08765.
2. UDP <=> UTP. ATP + UDP <=> ADP + UTP (R00156, EC 2.7.4.6). Catalysed by nucleoside-diphosphate kinase: FCL38_12590.
3. UTP => CTP. ATP + UTP + Ammonia <=> ADP + Orthophosphate + CTP (R00571, EC 6.3.4.2). Catalysed by CTP synthase: FCL38_13625. Alternatively: ATP + UTP + L-Glutamine + H2O <=> ADP + Orthophosphate + CTP + L-Glutamate (R00573, EC 6.3.4.2). Catalysed by CTP synthase: FCL38_13625.
4. CTP <=> CDP. ATP + CDP <=> ADP + CTP (R00570, EC 2.7.4.6). Catalysed by nucleoside-diphosphate kinase: FCL38_12590.

## Adenine ribonucleotide degradation, AMP => Urate (module M00958, complete in this genome)
1. AMP => IMP. Reaction R00181. No gene is listed for this step.
2. IMP => Inosine. IMP + H2O <=> Inosine + Orthophosphate (R01126, EC 3.1.3.5). Catalysed by 5'-nucleotidase: FCL38_25840; 5'/3'-nucleotidase: surE (FCL38_12620).
3. From the substrate of step 1: AMP => Adenosine. AMP + H2O <=> Adenosine + Orthophosphate (R00183, EC 3.1.3.5). Catalysed by 5'-nucleotidase: FCL38_25840; 5'/3'-nucleotidase: surE.
4. Adenosine => Inosine. Adenosine + H2O <=> Inosine + Ammonia (R01560, EC 3.5.4.4). Catalysed by adenosine deaminase: FCL38_25830; purine-nucleoside/S-methyl-5'-thioadenosine phosphorylase / adenosine deaminase: pgeF (FCL38_04335).
5. Inosine <=> Hypoxanthine. Inosine + Orthophosphate <=> Hypoxanthine + alpha-D-Ribose 1-phosphate (R01863, EC 2.4.2.1). Catalysed by purine-nucleoside phosphorylase: xapA (FCL38_25905); purine-nucleoside/S-methyl-5'-thioadenosine phosphorylase / adenosine deaminase: pgeF.
6. Hypoxanthine => Xanthine. Hypoxanthine + NAD+ + H2O <=> Xanthine + NADH + H+ (R01768, EC 1.17.1.4). Catalysed by xanthine dehydrogenase YagR molybdenum-binding subunit: FCL38_00730, FCL38_00775, FCL38_04115, FCL38_07655, FCL38_15655, FCL38_15695; xanthine dehydrogenase YagS FAD-binding subunit: FCL38_00735, FCL38_00770, FCL38_04110, FCL38_07660, FCL38_15650, FCL38_15700; xanthine dehydrogenase small subunit: xdhA (FCL38_25810); xanthine dehydrogenase large subunit: xdhB (FCL38_25815); xanthine dehydrogenase YagT iron-sulfur-binding subunit: paoA (FCL38_00740), paoA (FCL38_00765), FCL38_04105, FCL38_07665, FCL38_15645, paoA (FCL38_15705).
7. Xanthine => Urate. Xanthine + NAD+ + H2O <=> Urate + NADH + H+ (R02103, EC 1.17.1.4). Catalysed by xanthine dehydrogenase YagR molybdenum-binding subunit: FCL38_00730, FCL38_00775, FCL38_04115, FCL38_07655, FCL38_15655, FCL38_15695; xanthine dehydrogenase YagS FAD-binding subunit: FCL38_00735, FCL38_00770, FCL38_04110, FCL38_07660, FCL38_15650, FCL38_15700; xanthine dehydrogenase small subunit: xdhA; xanthine dehydrogenase large subunit: xdhB; xanthine dehydrogenase YagT iron-sulfur-binding subunit: paoA, FCL38_04105, FCL38_07665, FCL38_15645.

## Adenine ribonucleotide biosynthesis, IMP => ADP,ATP (module M00049, complete in this genome)
1. IMP => N6-(1,2-Dicarboxyethyl)-AMP. GTP + IMP + L-Aspartate <=> GDP + Orthophosphate + N6-(1,2-Dicarboxyethyl)-AMP (R01135, EC 6.3.4.4). Catalysed by adenylosuccinate synthase: FCL38_12520.
2. N6-(1,2-Dicarboxyethyl)-AMP => AMP. N6-(1,2-Dicarboxyethyl)-AMP <=> Fumarate + AMP (R01083, EC 4.3.2.2). Catalysed by adenylosuccinate lyase: purB (FCL38_18310).
3. AMP <=> ADP. ATP + AMP <=> 2 ADP (R00127, EC 2.7.4.3). Catalysed by adenylate kinase: FCL38_28030.
4. ADP <=> ATP. ATP + NDP <=> ADP + Nucleoside triphosphate (R00331, EC 2.7.4.6). Catalysed by nucleoside-diphosphate kinase: FCL38_12590.

## Guanine ribonucleotide degradation, GMP => Urate (module M00959, complete in this genome)
1. GMP => Guanosine. GMP + H2O <=> Guanosine + Orthophosphate (R01227, EC 3.1.3.5). Catalysed by 5'-nucleotidase: FCL38_25840; 5'/3'-nucleotidase: surE.
2. Guanosine <=> Guanine. Guanosine + Orthophosphate <=> Guanine + alpha-D-Ribose 1-phosphate (R02147, EC 2.4.2.1). Catalysed by purine-nucleoside phosphorylase: xapA; purine-nucleoside/S-methyl-5'-thioadenosine phosphorylase / adenosine deaminase: pgeF.
3. Guanine => Xanthine. Guanine + H2O <=> Xanthine + Ammonia (R01676, EC 3.5.4.3). Catalysed by guanine deaminase: guaD (FCL38_15750), guaD (FCL38_25825).
4. Xanthine => Urate. Reaction R02103 (FCL38_00730, FCL38_00775, FCL38_04115, FCL38_07655, FCL38_15655, FCL38_15695, FCL38_00735, FCL38_00770, FCL38_04110, FCL38_07660, FCL38_15650, FCL38_15700, xdhA, xdhB, paoA, FCL38_04105, FCL38_07665, FCL38_15645), as in step 7 of module M00958.

## Further reactions
  AMP => Adenine. AMP + H2O <=> Adenine + D-Ribose 5-phosphate (R00182, EC 3.2.2.4). Catalysed by AMP nucleosidase: FCL38_09930; pyrimidine/purine-5'-nucleotide nucleosidase: FCL38_04490.
  Adenine => Hypoxanthine. Adenine + H2O <=> Hypoxanthine + Ammonia (R01244, EC 3.5.4.2). Catalysed by adenine deaminase: FCL38_14365.
  Hypoxanthine => IMP. IMP + Diphosphate <=> Hypoxanthine + 5-Phospho-alpha-D-ribose 1-diphosphate (R01132, EC 2.4.2.8). Catalysed by hypoxanthine phosphoribosyltransferase: FCL38_21235.
  dGTP => Deoxyguanosine. dGTP + H2O <=> Deoxyguanosine + Triphosphate (R01856, EC 3.1.5.1). Catalysed by dGTPase: dgt (FCL38_11935), FCL38_22905.
  dGMP => Deoxyguanosine. dGMP + H2O <=> Deoxyguanosine + Orthophosphate (R01968, EC 3.1.3.5, 3.1.3.89). Catalysed by 5'-nucleotidase: FCL38_25840; 5'/3'-nucleotidase: surE; 5'-nucleotidase: FCL38_09480.
  Deoxyguanosine <=> Guanine. Deoxyguanosine + Orthophosphate <=> Guanine + 2-Deoxy-D-ribose 1-phosphate (R01969, EC 2.4.2.1). Catalysed by purine-nucleoside phosphorylase: xapA.
  Guanine => GMP. GMP + Diphosphate <=> Guanine + 5-Phospho-alpha-D-ribose 1-diphosphate (R01229, EC 2.4.2.8). Catalysed by hypoxanthine phosphoribosyltransferase: FCL38_21235.
  dGMP <=> dGDP. ATP + dGMP <=> ADP + dGDP (R02090, EC 2.7.4.8). Catalysed by guanylate kinase: FCL38_13960.
  CMP => Cytosine. CMP + H2O <=> Cytosine + D-Ribose 5-phosphate (R00510, EC 3.2.2.10). Catalysed by pyrimidine/purine-5'-nucleotide nucleosidase: FCL38_04490.
  Cytosine => Uracil. Cytosine + H2O <=> Uracil + Ammonia (R00974, EC 3.5.4.1). Catalysed by cytosine/creatinine deaminase: FCL38_15010.
  Uracil => UMP. UMP + Diphosphate <=> Uracil + 5-Phospho-alpha-D-ribose 1-diphosphate (R00966, EC 2.4.2.9). Catalysed by uracil phosphoribosyltransferase: FCL38_05275; pyrimidine operon attenuation protein / uracil phosphoribosyltransferase: pyrR (FCL38_16230).
  UMP => Uridine. UMP + H2O <=> Uridine + Orthophosphate (R00963, EC 3.1.3.5). Catalysed by 5'-nucleotidase: FCL38_25840; 5'/3'-nucleotidase: surE.
  Uridine => UMP. ATP + Uridine <=> ADP + UMP (R00964, EC 2.7.1.48). Catalysed by uridine kinase: FCL38_15130.
  UMP => Uracil. UMP + H2O <=> Uracil + D-Ribose 5-phosphate (R12955, EC 3.2.2.10). Catalysed by pyrimidine/purine-5'-nucleotide nucleosidase: FCL38_04490.
  Uridine => UMP. GTP + Uridine <=> GDP + UMP (R00968, EC 2.7.1.48). Catalysed by uridine kinase: FCL38_15130.
  CMP => Cytidine. CMP + H2O <=> Cytidine + Orthophosphate (R00511, EC 3.1.3.5). Catalysed by 5'-nucleotidase: FCL38_25840; 5'/3'-nucleotidase: surE.
  Cytidine => CMP. ATP + Cytidine <=> ADP + CMP (R00513, EC 2.7.1.48). Catalysed by uridine kinase: FCL38_15130.
  CMP <=> CDP. ATP + CMP <=> ADP + CDP (R00512, EC 2.7.4.25). Catalysed by CMP/dCMP kinase: FCL38_27690.
  Cytidine => CMP. GTP + Cytidine <=> GDP + CMP (R00517, EC 2.7.1.48). Catalysed by uridine kinase: FCL38_15130.
  Cytidine => Uridine. Cytidine + H2O <=> Uridine + Ammonia (R01878, EC 3.5.4.5). Catalysed by cytidine deaminase: FCL38_25930.
  dCTP => dCMP. dCTP + H2O <=> dCMP + Diphosphate (R01668, EC 3.6.1.12). Catalysed by dCTP diphosphatase: FCL38_23825.
  dUMP => dUDP. ATP + dUMP <=> ADP + dUDP (R02098, EC 2.7.4.9). Catalysed by dTMP kinase: FCL38_04815.
  dUMP => Deoxyuridine. dUMP + H2O <=> Deoxyuridine + Orthophosphate (R02102, EC 3.1.3.5, 3.1.3.89). Catalysed by 5'-nucleotidase: FCL38_25840; 5'/3'-nucleotidase: surE; 5'-nucleotidase: FCL38_09480.
  Deoxyuridine => dUMP. ATP + Deoxyuridine <=> ADP + dUMP (R02099, EC 2.7.1.21). Catalysed by thymidine kinase: FCL38_04095.
  dCMP => Deoxycytidine. dCMP + H2O <=> Deoxycytidine + Orthophosphate (R01664, EC 3.1.3.5, 3.1.3.89). Catalysed by 5'-nucleotidase: FCL38_25840; 5'/3'-nucleotidase: surE; 5'-nucleotidase: FCL38_09480.
  dCMP <=> dCDP. ATP + dCMP <=> ADP + dCDP (R01665, EC 2.7.4.25). Catalysed by CMP/dCMP kinase: FCL38_27690.
  Deoxycytidine => Deoxyuridine. Deoxycytidine + H2O <=> Deoxyuridine + Ammonia (R02485, EC 3.5.4.5). Catalysed by cytidine deaminase: FCL38_25930.
  dCTP => dUTP. dCTP + H2O <=> dUTP + Ammonia (R02325, EC 3.5.4.13). Catalysed by dCTP deaminase: FCL38_06160.
  dTMP => Thymidine. dTMP + H2O <=> Thymidine + Orthophosphate (R01569, EC 3.1.3.5, 3.1.3.89). Catalysed by 5'-nucleotidase: FCL38_25840; 5'/3'-nucleotidase: surE; 5'-nucleotidase: FCL38_09480.
  Thymidine => dTMP. ATP + Thymidine <=> ADP + dTMP (R01567, EC 2.7.1.21). Catalysed by thymidine kinase: FCL38_04095.
  dTMP => Thymine. dTMP + H2O <=> Thymine + 2-Deoxy-D-ribose 1-phosphate (R12956, EC 3.2.2.10). Catalysed by pyrimidine/purine-5'-nucleotide nucleosidase: FCL38_04490.
  Thymidine <=> Thymine. Thymidine + Orthophosphate <=> Thymine + 2-Deoxy-D-ribose 1-phosphate (R01570, EC 2.4.2.4). Catalysed by thymidine phosphorylase: deoA (FCL38_25925).
  dTTP => dTMP. dTTP + H2O <=> dTMP + Diphosphate (R11323, EC 3.6.1.-). Catalysed by nucleoside triphosphate pyrophosphatase: FCL38_15455.
  Adenosine <=> AMP. ATP + Adenosine <=> ADP + AMP (R00185, EC 2.7.1.20). Catalysed by adenosine kinase: FCL38_16385.
  Adenosine <=> Adenine. Adenosine + Orthophosphate <=> Adenine + alpha-D-Ribose 1-phosphate (R01561, EC 2.4.2.1). Catalysed by purine-nucleoside phosphorylase: xapA; purine-nucleoside/S-methyl-5'-thioadenosine phosphorylase / adenosine deaminase: pgeF.
  Xanthine => Xanthosine 5'-phosphate. Xanthosine 5'-phosphate + Diphosphate <=> Xanthine + 5-Phospho-alpha-D-ribose 1-diphosphate (R02142, EC 2.4.2.8). Catalysed by hypoxanthine phosphoribosyltransferase: FCL38_21235.
  Xanthosine 5'-phosphate => Xanthosine. Xanthosine 5'-phosphate + H2O <=> Xanthosine + Orthophosphate (R02719, EC 3.1.3.5). Catalysed by 5'-nucleotidase: FCL38_25840; 5'/3'-nucleotidase: surE.
  Xanthosine <=> Xanthine. Xanthosine + Orthophosphate <=> Xanthine + alpha-D-Ribose 1-phosphate (R02297, EC 2.4.2.1). Catalysed by purine-nucleoside phosphorylase: xapA.
  UTP => UMP. UTP + H2O <=> UMP + Diphosphate (R00662, EC 3.6.1.-). Catalysed by nucleoside triphosphate pyrophosphatase: FCL38_15455; UTP pyrophosphatase: FCL38_29720.
  CTP => CMP. CTP + H2O <=> CMP + Diphosphate (R00515, EC 3.6.1.-). Catalysed by nucleoside triphosphate pyrophosphatase: FCL38_15455.
  XTP => Xanthosine 5'-phosphate. XTP + H2O <=> Xanthosine 5'-phosphate + Diphosphate (R02720, EC 3.6.1.66). Catalysed by XTP/dITP diphosphohydrolase: rdgB (FCL38_13935).
  dIDP <=> dITP. ATP + dIDP <=> ADP + dITP (R03530, EC 2.7.4.6). Catalysed by nucleoside-diphosphate kinase: FCL38_12590.
  dITP => 2'-Deoxyinosine 5'-phosphate. dITP + H2O <=> 2'-Deoxyinosine 5'-phosphate + Diphosphate (R03531, EC 3.6.1.66). Catalysed by XTP/dITP diphosphohydrolase: rdgB.
  2'-Deoxyinosine 5'-phosphate => Deoxyinosine. 2'-Deoxyinosine 5'-phosphate + H2O <=> Deoxyinosine + Orthophosphate (R12958, EC 3.1.3.5, 3.1.3.89). Catalysed by 5'-nucleotidase: FCL38_25840; 5'/3'-nucleotidase: surE; 5'-nucleotidase: FCL38_09480.
  Deoxyinosine <=> Hypoxanthine. Deoxyinosine + Orthophosphate <=> Hypoxanthine + 2-Deoxy-D-ribose 1-phosphate (R02748, EC 2.4.2.1). Catalysed by purine-nucleoside phosphorylase: xapA.
  IDP <=> ITP. ATP + IDP <=> ADP + ITP (R00722, EC 2.7.4.6). Catalysed by nucleoside-diphosphate kinase: FCL38_12590.
  dAMP <=> dADP. ATP + dAMP <=> ADP + dADP (R01547, EC 2.7.4.3). Catalysed by adenylate kinase: FCL38_28030.
  dAMP => Deoxyadenosine. dAMP + H2O <=> Deoxyadenosine + Orthophosphate (R02088, EC 3.1.3.5, 3.1.3.89). Catalysed by 5'-nucleotidase: FCL38_25840; 5'/3'-nucleotidase: surE; 5'-nucleotidase: FCL38_09480.
  Deoxyadenosine => Deoxyinosine. Deoxyadenosine + H2O <=> Deoxyinosine + Ammonia (R02556, EC 3.5.4.4). Catalysed by adenosine deaminase: FCL38_25830.
  Deoxyadenosine <=> Adenine. Deoxyadenosine + Orthophosphate <=> Adenine + 2-Deoxy-D-ribose 1-phosphate (R02557, EC 2.4.2.1). Catalysed by purine-nucleoside phosphorylase: xapA.

## Modules complete in this genome
  Adenine ribonucleotide biosynthesis, IMP => ADP,ATP (M00049)
  Guanine ribonucleotide biosynthesis, IMP => GDP,GTP (M00050)
  Pyrimidine ribonucleotide biosynthesis, UMP => UDP/UTP,CDP/CTP (M00052)
  Deoxyribonucleotide biosynthesis, ADP/GDP/CDP/UDP => dATP/dGTP/dCTP/dUTP (M00053)
  Pyrimidine deoxyribonucleotide biosynthesis, UDP => dTTP (M00938)
  Guanine ribonucleotide degradation, GMP => Urate (M00959)
  Adenine ribonucleotide degradation, AMP => Urate (M00958)
